One subsystem of 2702.150 (emmamglass/Gardnerella_Pangenome), a genome-scale metabolic model of Gardnerella vaginalis: 12 reactions and 12 genes.
The model file names no subsystems; reactions are grouped by the subsystem or pathway that their identifiers have in BiGG, VMH, KEGG or MetaCyc, so a group may be only a fragment of its pathway.
The model names genes by KEGG entries, such as blo:BL0493. These are probably homologs, not this organism's own genes.

1. Aspartate Kinase, EC 2.7.2.4
   ATP + L-Aspartate <=> 4-Phospho-L-aspartate + ADP  (cytosol)
   Genes: blo:BL0493 or gvg:HMPREF0421_20042

2. Aspartate-Semialdehyde Dehydrogenase, EC 1.2.1.11
   NADPH + H+ + 4-Phospho-L-aspartate <=> L-Aspartate4-semialdehyde + NADP + Phosphate  (cytosol)
   Genes: gva:HMPREF0424_0130 or kci:CKCE_0405

3. Homoserine Dehydrogenase, EC 1.1.1.3
   L-Homoserine + NAD <=> NADH + H+ + L-Aspartate4-semialdehyde  (cytosol)
   Genes: gva:HMPREF0424_1231

4. Homoserine Dehydrogenase, EC 1.1.1.3
   NADP + L-Homoserine <=> NADPH + H+ + L-Aspartate4-semialdehyde  (cytosol)
   Genes: gva:HMPREF0424_1231

5. L-O-Phosphoserine phosphohydrolase, EC 3.1.3.3
   phosphoserine + H2O => L-Serine + Phosphate  (cytosol)
   Genes: gva:HMPREF0424_0898

6. 5,10-Methylenetetrahydrofolate:glycine hydroxymethyltransferase, EC 2.1.2.1
   L-Serine + Tetrahydrofolate <=> H2O + Glycine + 5-10-Methylenetetrahydrofolate  (cytosol)
   Genes: emt:CPZ25_004365

7. Tryptophan Synthase, EC 4.2.1.20
   L-Serine + Indoleglycerol phosphate <=> H2O + L-Tryptophan + Glyceraldehyde3-phosphate  (cytosol)
   Genes: gva:HMPREF0424_1349

8. L-Serine Ammonia-Lyase, EC 4.2.1.13, 4.3.1.17, 4.3.1.19
   L-Serine => NH3 + Pyruvate  (cytosol)
   Genes: gva:HMPREF0424_0569

9. L-Serine Hydro-Lyase (Adding Homocysteine; L-Cystathionine-Forming), EC 4.2.1.22
   L-Serine + Homocysteine <=> H2O + (2R)-2-azaniumyl-4-{[(2R)-2-azaniumyl-2-carboxylatoethyl]sulfanyl}butanoate  (cytosol)

10. ATP:L-homoserine O-phosphotransferase, EC 2.7.1.39
   ATP + L-Homoserine => ADP + H+ + O-Phospho-L-homoserine  (cytosol)
   Genes: gva:HMPREF0424_1230

11. O-Phospho-L-homoserine phospho-lyase (adding water), EC 4.2.3.1, 4.2.99.2
   O-Phospho-L-homoserine + H2O => L-Threonine + Phosphate  (cytosol)
   Genes: gva:HMPREF0424_1019

12. Creatine amidinohydrolase, EC 3.5.3.3
   Creatine + H2O => Urea + Sarcosine  (cytosol)
   Genes: bph:Bphy_6284

Subsystem: Glycine, serine and threonine metabolism